# Cardiolipin Biosynthesis CL(a-13:0/14:0/i-17:0/25:0) (SMP0675548)

Organism: Rattus norvegicus
Category: Metabolite Pathway / Metabolic
Propagated by homology from SMP0230821

## Description
Cardiolipin (CL) is an important component of the inner mitochondrial membrane where it constitutes about 20% of the total lipid composition. It is essential for the optimal function of numerous enzymes that are involved in mitochondrial energy metabolism (Wikipedia). Cardiolipin biosynthesis occurs mainly in the mitochondria, but there also exists an alternative synthesis route for CDP-diacylglycerol that takes place in the endoplasmic reticulum. This second route may supplement this pathway. All membrane-localized enzymes are coloured dark green in the image. First, dihydroxyacetone phosphate (or glycerone phosphate) from glycolysis is used by the cytosolic enzyme glycerol-3-phosphate dehydrogenase [NAD(+)] to synthesize sn-glycerol 3-phosphate. Second, the mitochondrial outer membrane enzyme glycerol-3-phosphate acyltransferase esterifies an acyl-group to the sn-1 position of sn-glycerol 3-phosphate to form 1-acyl-sn-glycerol 3-phosphate (lysophosphatidic acid or LPA). Third, the enzyme 1-acyl-sn-glycerol-3-phosphate acyltransferase converts LPA into phosphatidic acid (PA or 1,2-diacyl-sn-glycerol 3-phosphate) by esterifying an acyl-group to the sn-2 position of the glycerol backbone. PA is then transferred to the inner mitochondrial membrane to continue cardiolipin synthesis. Fourth, magnesium-dependent phosphatidate cytidylyltransferase catalyzes the conversion of PA into CDP-diacylglycerol. Fifth, CDP-diacylglycerol--glycerol-3-phosphate 3-phosphatidyltransferase synthesizes phosphatidylglycerophosphate (PGP). Sixth, phosphatidylglycerophosphatase and protein-tyrosine phosphatase dephosphorylates PGP to form phosphatidylglycerol (PG). Last, cardiolipin synthase catalyzes the synthesis of cardiolipin by transferring a phosphatidyl group from a second CDP-diacylglycerol to PG. It requires a divalent metal cation cofactor.

## References
PMID 15057822, PMID 22673903, PMID 15489334, PMID 15632090